Gut microbiome atlas model msp_0655: Starch and sucrose metabolism
Organism: [Ruminococcus] sp. 2789STDY5608817 / [Eubacterium] sp. 2789STDY5834872 (metagenomic species pangenome msp_0655)
18 reactions.
The model file names no subsystems; reactions are grouped by the subsystem or pathway that their identifiers have in BiGG, VMH, KEGG or MetaCyc, so a group may be only a fragment of its pathway.

1. beta-D-Glucoside glucohydrolase, EC 3.2.1.21
   H2O + CELB => 2 beta-D-Glucose  (cytosol)

2. 1,4-beta-D-Glucan glucohydrolase, EC 3.2.1.74, 3.2.1.21
   H2O + CELB => 2 D-Glucose  (cytosol)

3. alpha,alpha-Trehalose:orthophosphate beta-D-glucosyltransferase, EC 2.4.1.64
   Phosphate + H+ + TRHL <=> D-Glucose + beta-D-Glucose 1-phosphate  (cytosol)

4. Amylomaltase (maltotriose), EC 2.4.1.25
   Maltose + Amylotriose <=> D-Glucose + Maltotetraose  (cytosol)

5. Amylomaltase (maltotetraose), EC 2.4.1.25
   Maltose + Maltotetraose <=> D-Glucose + Maltopentaose  (cytosol)

6. Amylomaltase (maltopentaose), EC 2.4.1.25
   Maltose + Maltopentaose <=> D-Glucose + Maltohexaose  (cytosol)

7. beta-D-Glucose 1-phosphate 1,6-phosphomutase, EC 5.4.2.6
   beta-D-Glucose 1-phosphate <=> beta-D-Glucose 6-phosphate  (cytosol)

8. UDPglucose:D-fructose-6-phosphate 2-alpha-D-glucosyltransferase, EC 2.4.1.14
   UDP-glucose + D-fructose-6-phosphate <=> UDP + 6-Phosphosucrose  (cytosol)

9. UDPglucose:D-fructose 2-alpha-D-glucosyltransferase, EC 2.4.1.13
   UDP-glucose + D-Fructose <=> UDP + Sucrose  (cytosol)

10. UDP-D-glucuronate carboxy-lyase, EC 4.1.1.35
   H+ + UDPglucuronate <=> CO2 + UDP-xylose  (cytosol)

11. 1,4-alpha-D-Glucan:orthophosphate alpha-D-glucosyltransferase, EC 2.4.1.1
   Phosphate + H+ + Starch <=> Glucose-1-phosphate + Amylose  (cytosol)

12. ATP:alpha-D-glucose-1-phosphate adenyltransferase, EC 2.7.7.27
   ATP + Glucose-1-phosphate <=> PPi + ADPglucose  (cytosol)

13. Cyclomaltodextrin dextrin-hydrolase (decyclizing), EC 3.2.1.54
   H2O + Cyclomaltodextrin => Maltodextrin  (cytosol)

14. D-Glucoside glucohydrolase, EC 3.2.1.21
   H2O + D-Glucoside => D-Glucose + ROH  (cytosol)

15. rxn11965, EC 2.7.1.69
   H+ + TRHL + Protein N-pros-phosphohistidine => Trehalose 6-phosphate + Protein histidine  (cytosol)

16. 1,4-alpha-D-Glucan maltohydrolase, EC 3.2.1.2
   Starch => 4 D-Glucose + Maltose  (cytosol)

17. alpha-D-Glucoside glucohydrolase, EC 3.2.1.20
   H2O + Maltose => 2 D-Glucose  (cytosol)

18. Protein-N(pai)-phosphohistidine:sugar N(pai)-phosphotransferase, EC 2.7.1.69
   H+ + Maltose + Protein N-pros-phosphohistidine => maltose-6-phosphate + Protein histidine  (cytosol)